Pyrimidine metabolism in Anaeromassilibacillus sp. An200
Subsystem of 1965587.0 (lanl/friendlyNets), a genome-scale metabolic model of Anaeromassilibacillus sp. An200. It holds 39 reactions and 33 genes.
The model file names no subsystems; reactions are grouped by the subsystem or pathway that their identifiers have in BiGG, VMH, KEGG or MetaCyc, so a group may be only a fragment of its pathway.

- ATP + CMP + H+ <-> ADP + CDP in the cytosol. ATP:CMP phosphotransferase (EC 2.7.4.14, 2.7.4.25), encoded by WP_087239804.1 or WP_087237797.1 or WP_087239603.1 or WP_242969501.1.
- ATP + CDP -> ADP + CTP in the cytosol. ATP:CDP phosphotransferase (EC 2.7.4.6), no gene assigned.
- trdrd + CTP -> dCTP + trdox + H2O in the cytosol. 2'-Deoxyuridine 5'-triphosphate:oxydized-thioredoxin 2'-oxidoreductase (EC 1.17.4.2), encoded by WP_140401221.1 or WP_087241863.1.
- H2O + H+ + dCTP -> NH3 + dUTP in the cytosol. dCTP aminohydrolase (EC 3.5.4.13), encoded by WP_087238286.1.
- H2O + dUTP -> PPi + 2 H+ + dUMP in the cytosol. dUTP nucleotidohydrolase (EC 3.6.1.19, 3.6.1.23), encoded by WP_087237289.1 or WP_087243009.1 or WP_087242871.1.
- ATP + H+ + dUMP <-> dUDP + ADP in the cytosol. ATP:dUMP phosphotransferase (EC 2.7.4.4, 2.7.4.9), encoded by WP_087237722.1.
- H2O + dUMP -> Phosphate + Deoxyuridine in the cytosol. 2'-Deoxyuridine 5'-monophosphate phosphohydrolase (EC 3.1.3.5), encoded by WP_087241816.1 or WP_087240939.1.
- Phosphate + Deoxyuridine <-> Uracil + deoxyribose-1-phosphate in the cytosol. deoxyuridine:orthophosphate 2-deoxy-D-ribosyltransferase (EC 2.4.2.1, 2.4.2.23, 2.4.2.3), encoded by WP_206424069.1 or WP_087242823.1.
- Uracil + PRPP -> PPi + H+ + UMP in the cytosol. UMP:diphosphate phospho-alpha-D-ribosyltransferase (EC 2.4.2.9), encoded by WP_087240811.1.
- H2O + UMP -> Uridine + Phosphate in the cytosol. Uridine 5'-monophosphate phosphohydrolase (EC 3.1.3.5), encoded by WP_087241816.1 or WP_087240939.1.
- Phosphate + Uridine <-> Uracil + Ribose 1-phosphate in the cytosol. Uridine:phosphate alpha-D-ribosyltransferase (EC 2.4.2.2, 2.4.2.3), encoded by WP_206424069.1 or WP_002578723.1.
- Phosphate + Cytidine <-> Cytosine + Ribose 1-phosphate in the cytosol. Cytidine:orthophosphate alpha-D-ribosyltransferase (EC 2.4.2.2), encoded by WP_206424069.1.
- ATP + H+ + UMP <-> ADP + UDP in the cytosol. ATP:UMP phosphotransferase (EC 2.7.4.14, 2.7.4.22, 2.7.4.4), encoded by WP_087237865.1.
- Thymidine + Phosphate <-> Thymine + deoxyribose-1-phosphate in the cytosol. thymidine:phosphate deoxy-alpha-D-ribosyltransferase (EC 2.4.2.2, 2.4.2.4), encoded by WP_206424069.1.
- ATP + Deoxyuridine -> ADP + H+ + dUMP in the cytosol. ATP:deoxyuridine 5'-phosphotransferase (EC 2.7.1.21), no gene assigned.
- 5-10-Methylenetetrahydrofolate + dUMP -> dTMP + Dihydrofolate in the cytosol. 5,10-Methylenetetrahydrofolate:dUMP C-methyltransferase (EC 2.1.1.45), no gene assigned.
- dTMP + H2O -> Phosphate + Thymidine in the cytosol. Thymidylate 5'-phosphohydrolase (EC 3.1.3.35, 3.1.3.5), encoded by WP_087240939.1 or WP_087241816.1.
- ATP + H+ + dTMP <-> ADP + dTDP in the cytosol. ATP:dTMP phosphotransferase (EC 2.7.4.12, 2.7.4.13, 2.7.4.9), encoded by WP_087237722.1.
- ATP + dTDP -> ADP + TTP in the cytosol. ATP:dTDP phosphotransferase (EC 2.7.4.6), no gene assigned.
- NADPH + H+ + trdox <-> NADP + trdrd in the cytosol. NADPH:oxidized-thioredoxin oxidoreductase (EC 1.6.4.5, 1.8.1.9), encoded by WP_087238278.1.
- UTP + trdrd -> dUTP + H2O + trdox in the cytosol. 2'-Deoxyuridine 5'-triphosphate:oxydized-thioredoxin 2'-oxidoreductase (EC 1.17.4.2), encoded by WP_140401221.1 or WP_087241863.1.
- H2O + CTP + H+ -> NH3 + UTP in the cytosol. CTP aminohydrolase (EC 3.5.4.13), encoded by WP_087238286.1.
- H2O + UTP -> PPi + 2 H+ + UMP in the cytosol. Uridine triphosphate pyrophosphohydrolase (EC 3.6.1.19, 3.6.1.8), encoded by WP_162611281.1.
- H2O + ATP + L-Glutamine + UTP -> ADP + Phosphate + L-Glutamate + CTP + 2 H+ in the cytosol. UTP:L-glutamine amido-ligase (ADP-forming) (EC 6.3.4.2), encoded by WP_087237199.1.
- H2O + CTP -> PPi + CMP + 2 H+ in the cytosol. CTP diphosphohydrolase (diphosphate-forming) (EC 3.6.1.-, 3.6.1.65, 3.6.1.8), encoded by WP_162611281.1.
- ATP + NH3 + UTP -> ADP + Phosphate + CTP + 2 H+ in the cytosol. UTP:ammonia ligase(ADP-forming) (EC 6.3.4.2), encoded by WP_087237199.1.
- dCMP + ATP + H+ <-> dCDP + ADP in the cytosol. ATP:dCMP phosphotransferase (EC 2.7.4.14, 2.7.4.25), encoded by WP_087239804.1 or WP_087237797.1 or WP_087239603.1 or WP_242969501.1.
- H2O + dCMP -> Deoxycytidine + Phosphate in the cytosol. 2'-Deoxycytidine 5'-monophosphate phosphohydrolase (EC 3.1.3.-, 3.1.3.5), encoded by WP_087240939.1 or WP_087241816.1.
- H2O + H+ + Deoxycytidine -> Deoxyuridine + NH3 in the cytosol. Deoxycytidine aminohydrolase (EC 3.5.4.14, 3.5.4.5), encoded by WP_087242821.1.
- H2O + H+ + dCMP -> dUMP + NH3 in the cytosol. dCMP aminohydrolase (EC 3.5.4.12), encoded by WP_087239864.1.
- S-Dihydroorotate + H2O <-> N-Carbamoyl-L-aspartate + H+ in the cytosol. (S)-Dihydroorotate amidohydrolase (EC 3.5.2.3), encoded by WP_242969406.1.
- H2O + CMP -> Cytidine + Phosphate in the cytosol. Cytidine-5'-monophosphate phosphohydrolase (EC 3.1.3.5, 3.1.3.91), encoded by WP_087240939.1 or WP_087241816.1.
- H2O + H+ + Cytidine -> NH3 + Uridine in the cytosol. Cytidine aminohydrolase (EC 3.5.4.5), encoded by WP_087242821.1.
- H2O + 2 ATP + L-Glutamine + H2CO3 -> 2 ADP + Phosphate + L-Glutamate + 2 H+ + Carbamoylphosphate in the cytosol. hydrogen-carbonate:L-glutamine amido-ligase (ADP-forming, carbamate-phosphorylating) (EC 6.3.5.5), encoded by (WP_087242057.1 or WP_087237525.1) and WP_087242059.1.
- L-Aspartate + Carbamoylphosphate -> Phosphate + H+ + N-Carbamoyl-L-aspartate in the cytosol. Carbamoyl-phosphate:L-aspartate carbamoyltransferase (EC 2.1.3.2), encoded by WP_087240598.1 or WP_087240696.1.
- NAD + S-Dihydroorotate <-> NADH + H+ + Orotate in the cytosol. (S)-dihydroorotate:NAD+ oxidoreductase (EC 1.3.1.14, 1.3.3.2), encoded by WP_087238702.1 or WP_087238701.1.
- Orotate + PRPP -> PPi + H+ + Orotidylic acid in the cytosol. Orotidine-5'-phosphate:diphosphate phospho-alpha-D-ribosyl-transferase (EC 2.4.2.10), encoded by WP_087241093.1.
- Orotidylic acid + H+ -> UMP + CO2 in the cytosol. orotidine-5'-phosphate carboxy-lyase (UMP-forming) (EC 4.1.1.23), encoded by WP_087238704.1.
- ATP + UDP -> ADP + UTP in the cytosol. ATP:UDP phosphotransferase (EC 2.7.4.6), no gene assigned.

Genes: WP_087239804.1, WP_087237797.1, WP_087239603.1, WP_242969501.1, WP_087240939.1, WP_087241816.1, WP_140401221.1, WP_087241863.1, WP_087238704.1, WP_087239864.1, WP_087241093.1, WP_242969406.1, WP_162611281.1, WP_206424069.1, WP_087240811.1, WP_087237199.1, WP_087240598.1, WP_087240696.1, WP_087238286.1, WP_087242057.1, WP_087237525.1, WP_087242059.1, WP_002578723.1, WP_087238702.1, WP_087238701.1, WP_087237722.1, WP_087242821.1, WP_087237865.1, WP_087242823.1, WP_087237289.1, WP_087243009.1, WP_087242871.1, WP_087238278.1